One subsystem of target_model_Cluster25_nrps_ladderane_arylpolyene (kaist-sbml/gem), a genome-scale metabolic model of an organism or community that the file does not name: 5 reactions and 17 genes.

1. Phosphatidylcholine cholinephosphohydrolase
   phosphatidylcholine + H2O <-> 1,2-diacyl-sn-glycerol + H+ + choline phosphate  (cytoplasm)
   Genes: SAP1_RS09095 or SAP1_RS30845

2. Phosphatidylethanolamine ethanolaminephosphohydrolase
   phosphoethanolamine + H+ + 1,2-diacyl-sn-glycerol <-> H2O + phosphatidylethanolamine zwitterion  (cytoplasm)
   Genes: SAP1_RS09095 or SAP1_RS30845

3. phosphatidylethanolamine 2-acylhydrolase
   1-Acyl-sn-glycero-3-phosphoethanolamine + Fatty <-> H2O + phosphatidylethanolamine zwitterion  (cytoplasm)
   Genes: SAP1_RS29895 or SAP1_RS05900 or SAP1_RS17315 or SAP1_RS36460 or SAP1_RS11110 or SAP1_RS35725 or SAP1_RS20135 or SAP1_RS10390 or SAP1_RS37660 or SAP1_RS32870 or SAP1_RS10980 or SAP1_RS08710 or SAP1_RS18205 or SAP1_RS33890 or SAP1_RS26820

4. Phosphatidylglycerol cholinephosphohydrolase
   1,2-diacyl-sn-glycerol + Glycerol 3-phosphate + H+ <-> H2O + a phosphatidylglycerol  (cytoplasm)
   Genes: SAP1_RS09095 or SAP1_RS30845

5. phosphatidylcholine 2-acylhydrolase
   phosphatidylcholine + H2O <-> 1-Acyl-sn-glycero-3-phosphocholine + H+ + Fatty  (cytoplasm)
   Genes: SAP1_RS29895 or SAP1_RS05900 or SAP1_RS17315 or SAP1_RS36460 or SAP1_RS11110 or SAP1_RS35725 or SAP1_RS20135 or SAP1_RS10390 or SAP1_RS37660 or SAP1_RS32870 or SAP1_RS10980 or SAP1_RS08710 or SAP1_RS18205 or SAP1_RS33890 or SAP1_RS26820

Genes: SAP1_RS09095, SAP1_RS30845, SAP1_RS29895, SAP1_RS05900, SAP1_RS17315, SAP1_RS36460, SAP1_RS11110, SAP1_RS35725, SAP1_RS20135, SAP1_RS10390, SAP1_RS37660, SAP1_RS32870, SAP1_RS10980, SAP1_RS08710, SAP1_RS18205, SAP1_RS33890, SAP1_RS26820

Subsystem: Glycerophospholipid metabolism